KBase model GCF_000014865.1: Riboflavin metabolism
Organism: Magnetococcus marinus MC-1
9 reactions and 5 genes.
The model file names no subsystems; reactions are grouped by the subsystem or pathway that their identifiers have in BiGG, VMH, KEGG or MetaCyc, so a group may be only a fragment of its pathway.

1. D-ribulose 5-phosphate formate-lyase (L-3,4-dihydroxybutan-2-one 4-phosphate-forming) (rxn05040_c0), EC 4.1.99.12
   D-Ribulose5-phosphate => Formate + H+ + 3-4-dihydroxy-2-butanone4-phosphate  (cytosol)
   Genes: MMC1_RS00855
   KEGG R07281

2. 5-amino-6-(D-ribitylamino)uracil butanedionetransferase (rxn03080_c0), EC 2.5.1.78
   4--1-D-Ribitylamino-5-aminouracil + 3-4-dihydroxy-2-butanone4-phosphate <=> 2 H2O + Phosphate + H+ + 6-7-Dimethyl-8--1-D-ribityllumazine  (cytosol)
   Genes: MMC1_RS00850
   KEGG R04457

3. 6,7-Dimethyl-8-(1-D-ribityl)lumazine:6,7-dimethyl-8-(1-D-ribityl)lumazine 2,3-butanediyltransferase (rxn00048_c0), EC 2.5.1.9
   H+ + 2 6-7-Dimethyl-8--1-D-ribityllumazine => Riboflavin + 4--1-D-Ribitylamino-5-aminouracil  (cytosol)
   Genes: MMC1_RS00860
   KEGG R00066

4. ATP:riboflavin 5'-phosphotransferase (rxn00392_c0), EC 2.7.1.26
   ATP + Riboflavin <=> ADP + FMN + H+  (cytosol)
   Genes: MMC1_RS11005
   KEGG R00549

5. ATP:FMN adenylyltransferase (rxn00122_c0), EC 2.7.7.2
   ATP + FMN => PPi + FAD  (cytosol)
   Genes: MMC1_RS11005
   KEGG R00161

6. GTP 7,8-8,9-dihydrolase (diphosphate-forming) (rxn00300_c0), EC 3.5.4.25
   3 H2O + GTP => PPi + Formate + 3 H+ + 2,5-Diamino-6-(5'-phosphoribosylamino)-4-pyrimidineone  (cytosol)
   Genes: MMC1_RS00855
   KEGG R00425

7. 2,5-Diamino-6-hydroxy-4-(5-phosphoribosylamino)-pyrimidine 2-aminohydrolase (rxn02475_c0), EC 3.5.4.26
   H2O + H+ + 2,5-Diamino-6-(5'-phosphoribosylamino)-4-pyrimidineone => NH3 + 5-Amino-6--5-phosphoribosylaminouracil  (cytosol)
   Genes: MMC1_RS00865
   KEGG R03459

8. 5-amino-6-(5-phosphoribitylamino)uracil:NADP+ 1'-oxidoreductase (rxn02474_c0), EC 1.1.1.193
   NADP + 5-Amino-6--5-phosphoribitylaminouracil <=> NADPH + H+ + 5-Amino-6--5-phosphoribosylaminouracil  (cytosol)
   Genes: MMC1_RS00865
   KEGG R03458

9. pyrimidine phosphatase (rxn05039_c0), EC 3.1.3.-, 3.1.3.104
   H2O + 5-Amino-6--5-phosphoribitylaminouracil => Phosphate + 4--1-D-Ribitylamino-5-aminouracil  (cytosol)
   KEGG R07280